glycogen biosynthesis III (from alpha-maltose 1-phosphate) in an organism or community that the file does not name
Subsystem of Mada85 (Talon-Jost/SynCom), a genome-scale metabolic model of an organism or community that the file does not name. It holds 16 reactions and 5 genes.

1. alpha-D-Glucose 1-phosphate 1,6-phosphomutase (rxn00704_c0), EC 5.4.2.2, 2.7.5.1
   Glucose-1-phosphate <-> D-glucose-6-phosphate  (cytosol)
   Genes: gnl_DSMZ_unitig_0_quiver_consensus_2338819_2337404 or gnl_DSMZ_unitig_0_quiver_consensus_2406976_2408379

2. D-Ribose 1,5-phosphomutase (rxn00778_c0), EC 5.4.2.2, 2.7.5.1
   Ribose 1-phosphate <-> ribose-5-phosphate  (cytosol)
   Genes: gnl_DSMZ_unitig_0_quiver_consensus_2338819_2337404 or gnl_DSMZ_unitig_0_quiver_consensus_2406976_2408379

3. Maltose alpha-D-glucosylmutase (rxn01134_c0), EC 5.4.99.16
   Maltose <-> TRHL  (cytosol)
   Genes: gnl_DSMZ_unitig_0_quiver_consensus_1556970_1558478 or gnl_DSMZ_unitig_0_quiver_consensus_2179664_2181157

4. Maltose alpha-D-glucosylmutase (rxn15225_c0), EC 5.4.99.16
   alpha-Maltose <-> TRHL  (cytosol)
   Genes: gnl_DSMZ_unitig_0_quiver_consensus_1556970_1558478 or gnl_DSMZ_unitig_0_quiver_consensus_2179664_2181157

5. Maltose alpha-D-glucosylmutase (rxn15226_c0), EC 5.4.99.16
   beta-Maltose <-> TRHL  (cytosol)
   Genes: gnl_DSMZ_unitig_0_quiver_consensus_1556970_1558478 or gnl_DSMZ_unitig_0_quiver_consensus_2179664_2181157

6. Trehalose-6-phosphate phosphohydrolase (rxn02004_c0), EC 3.1.3.12
   H2O + Trehalose 6-phosphate -> Phosphate + TRHL  (cytosol)

7. alpha-D-Hexose 1-phosphate 1,6-phosphomutase (rxn02379_c0), EC 5.4.2.2, 2.7.5.1
   alpha-D-Hexose 1-phosphate <-> alpha-D-Hexose 6-phosphate  (cytosol)
   Genes: gnl_DSMZ_unitig_0_quiver_consensus_2338819_2337404 or gnl_DSMZ_unitig_0_quiver_consensus_2406976_2408379

8. 1,4-alpha-glucan branching enzyme (glycogen -> bglycogen) (rxn08605_c0), EC 2.4.1.18
   branching glycogen -> Glycogen  (cytosol)
   Genes: gnl_DSMZ_unitig_0_quiver_consensus_882978_880846

9. 1,4-alpha-glucan branching enzyme (rxn09399_c0), EC 2.4.1.18
   Amylose <-> Glycogen  (cytosol)
   Genes: gnl_DSMZ_unitig_0_quiver_consensus_882978_880846

10. alpha-D-glucose 1,6-phosphomutase (rxn12204_c0), EC 5.4.2.2, 2.7.5.1
   Glucose-1-phosphate <-> beta-D-Glucose 6-phosphate  (cytosol)
   Genes: gnl_DSMZ_unitig_0_quiver_consensus_2338819_2337404 or gnl_DSMZ_unitig_0_quiver_consensus_2406976_2408379

11. D-Ribose 1,5-phosphomutase (rxn15115_c0), EC 5.4.2.2, 2.7.5.1
   Ribose 1-phosphate <-> alpha-D-Ribose 5-phosphate  (cytosol)
   Genes: gnl_DSMZ_unitig_0_quiver_consensus_2338819_2337404 or gnl_DSMZ_unitig_0_quiver_consensus_2406976_2408379

12. 6-O-mycolyl-trehalose-6-phosphatase (rxn26560_c0), EC 3.1.3.12
   H2O + 6-O-mycolyl-trehalose-6-phosphate-c0 -> Phosphate + alpha,alpha'-Trehalose 6-mycolate  (cytosol)

13. 6-O-cis-methoxy-mycolyl-trehalose-6-phosphatase (rxn26561_c0), EC 3.1.3.12
   H2O + 6-O-cis-methoxy-mycolyl-trehalose 6-phosphate -> Phosphate + trehalose-cis-methoxy-mono-mycolate  (cytosol)

14. 6-O-trans-methoxy-mycolyl-trehalose-6-phosphatase (rxn26562_c0), EC 3.1.3.12
   H2O + 6-O-trans-methoxy-mycolyl-trehalose 6-phosphate -> Phosphate + trehalose-trans-methoxy-mono-mycolate  (cytosol)

15. 6-O-cis-keto-mycolyl-trehalose-6-phosphatase (rxn26563_c0), EC 3.1.3.12
   H2O + 6-O-cis-keto-mycolyl-trehalose 6-phosphate -> Phosphate + trehalose-cis-keto-mono-mycolate  (cytosol)

16. 6-O-trans-keto-mycolyl-trehalose-6-phosphatase (rxn26564_c0), EC 3.1.3.12
   H2O + 6-O-trans-keto-mycolyl-trehalose 6-phosphate -> Phosphate + trehalose-trans-keto-mono-mycolate  (cytosol)

Genes: gnl_DSMZ_unitig_0_quiver_consensus_2338819_2337404, gnl_DSMZ_unitig_0_quiver_consensus_2406976_2408379, gnl_DSMZ_unitig_0_quiver_consensus_1556970_1558478, gnl_DSMZ_unitig_0_quiver_consensus_2179664_2181157, gnl_DSMZ_unitig_0_quiver_consensus_882978_880846